Lipopolysaccharide biosynthesis - Dokdonia sp. Dokd-P16
KEGG pathway dod00540
Organism: Dokdonia sp. Dokd-P16 (Prokaryotes > Bacteria > Bacteroidota > Dokdonia)
Projected from a reference pathway through KEGG orthologs, so not all of it need apply to this organism.
Class: Metabolism > Glycan biosynthesis and metabolism

## KDO2-lipid A biosynthesis, Raetz pathway, LpxL-LpxM type (module M00060, partly present)
1. UDP-N-acetyl-alpha-D-glucosamine => UDP-3-O-(3-hydroxytetradecanoyl)-N-acetylglucosamine. (3R)-3-Hydroxytetradecanoyl-[acyl-carrier protein] + UDP-N-acetyl-alpha-D-glucosamine <=> Acyl-carrier protein + UDP-3-O-(3-hydroxytetradecanoyl)-N-acetylglucosamine (R04567, EC 2.3.1.129). Catalysed by UDP-N-acetylglucosamine acyltransferase: DCS32_14580.
2. UDP-3-O-(3-hydroxytetradecanoyl)-N-acetylglucosamine => UDP-3-O-(3-hydroxytetradecanoyl)-D-glucosamine. UDP-3-O-(3-hydroxytetradecanoyl)-N-acetylglucosamine + H2O <=> UDP-3-O-(3-hydroxytetradecanoyl)-D-glucosamine + Acetate (R04587, EC 3.5.1.108). Catalysed by UDP-3-O-[3-hydroxymyristoyl] N-acetylglucosamine deacetylase / 3-hydroxyacyl-[acyl-carrier-protein] dehydratase: DCS32_14585.
3. UDP-3-O-(3-hydroxytetradecanoyl)-D-glucosamine => UDP-2,3-bis(3-hydroxytetradecanoyl)glucosamine. UDP-3-O-(3-hydroxytetradecanoyl)-D-glucosamine + (3R)-3-Hydroxytetradecanoyl-[acyl-carrier protein] <=> UDP-2,3-bis(3-hydroxytetradecanoyl)glucosamine + Acyl-carrier protein (R04550, EC 2.3.1.191). Catalysed by UDP-3-O-[3-hydroxymyristoyl] glucosamine N-acyltransferase: DCS32_14570, lpxD (DCS32_14590).
4. UDP-2,3-bis(3-hydroxytetradecanoyl)glucosamine => Lipid X. UDP-2,3-bis(3-hydroxytetradecanoyl)glucosamine + H2O <=> UMP + Lipid X (R04549, EC 3.6.1.54). Catalysed by UDP-2,3-diacylglucosamine hydrolase: DCS32_06595.
5. UDP-2,3-bis(3-hydroxytetradecanoyl)glucosamine + Lipid X => Lipid A disaccharide. UDP-2,3-bis(3-hydroxytetradecanoyl)glucosamine + Lipid X <=> UDP + Lipid A disaccharide (R04606, EC 2.4.1.182). Catalysed by lipid-A-disaccharide synthase: lpxB (DCS32_09015).
6. Lipid A disaccharide => 2,3,2'3'-Tetrakis(3-hydroxytetradecanoyl)-D-glucosaminyl-1,6-beta-D-glucosamine 1,4'-bisphosphate. ATP + Lipid A disaccharide <=> ADP + 2,3,2'3'-Tetrakis(3-hydroxytetradecanoyl)-D-glucosaminyl-1,6-beta-D-glucosamine 1,4'-bisphosphate (R04657, EC 2.7.1.130). Catalysed by tetraacyldisaccharide 4'-kinase: lpxK (DCS32_02985).
7. 2,3,2'3'-Tetrakis(3-hydroxytetradecanoyl)-D-glucosaminyl-1,6-beta-D-glucosamine 1,4'-bisphosphate => 3-Deoxy-D-manno-octulosonyl-lipid IV(A). 2,3,2'3'-Tetrakis(3-hydroxytetradecanoyl)-D-glucosaminyl-1,6-beta-D-glucosamine 1,4'-bisphosphate + CMP-3-deoxy-D-manno-octulosonate <=> 3-Deoxy-D-manno-octulosonyl-lipid IV(A) + CMP (R04658, EC 2.4.99.12). Catalysed by 3-deoxy-D-manno-octulosonic-acid transferase: DCS32_08045.
8. 3-Deoxy-D-manno-octulosonyl-lipid IV(A) => KDO2-lipid IVA. 3-Deoxy-D-manno-octulosonyl-lipid IV(A) + CMP-3-deoxy-D-manno-octulosonate <=> KDO2-lipid IVA + CMP (R05074, EC 2.4.99.13). Catalysed by 3-deoxy-D-manno-octulosonic-acid transferase: DCS32_08045.
9. KDO2-lipid IVA => Lauroyl-KDO2-lipid IV(A). Dodecanoyl-[acyl-carrier protein] + KDO2-lipid IVA <=> Lauroyl-KDO2-lipid IV(A) + Acyl-carrier protein (R05146, EC 2.3.1.241). Catalysed by Kdo2-lipid IVA lauroyltransferase/acyltransferase: DCS32_13275.
10. Lauroyl-KDO2-lipid IV(A) => KDO2-lipid A. Reaction R05075. No gene is listed for this step.

## Further reactions
* 4'-Dephosphorylated 1-PEtN-KDO-lipid A => H. pylori KDO-lipid A. 4'-Dephosphorylated 1-PEtN-KDO-lipid A + H2O <=> H. pylori KDO-lipid A + (R)-3-(Tetradecanoyloxy)hexadecanoic acid (R12204, EC 3.1.1.-). Catalysed by lipid A 3-O-deacylase: DCS32_03490, DCS32_08750.
* KDO2-lipid A => 3'-O-Deacylated KDO2-lipid A. KDO2-lipid A + H2O <=> 3'-O-Deacylated KDO2-lipid A + (R)-3-(Tetradecanoyloxy)tetradecanoic acid (R12196, EC 3.1.1.-). Catalysed by lipid A 3-O-deacylase: DCS32_03490, DCS32_08750.
* D-Arabinose 5-phosphate => 3-Deoxy-D-manno-octulosonate 8-phosphate. 3-Deoxy-D-manno-octulosonate 8-phosphate + Orthophosphate <=> Phosphoenolpyruvate + D-Arabinose 5-phosphate + H2O (R03254, EC 2.5.1.55). Catalysed by 2-dehydro-3-deoxyphosphooctonate aldolase (KDO 8-P synthase): DCS32_03015.
* 3-Deoxy-D-manno-octulosonate 8-phosphate => 3-Deoxy-D-manno-octulosonate. 3-Deoxy-D-manno-octulosonate 8-phosphate + H2O <=> 3-Deoxy-D-manno-octulosonate + Orthophosphate (R03350, EC 3.1.3.45). Catalysed by 3-deoxy-D-manno-octulosonate 8-phosphate phosphatase (KDO 8-P phosphatase): DCS32_00170.
* 3-Deoxy-D-manno-octulosonate => CMP-3-deoxy-D-manno-octulosonate. CTP + 3-Deoxy-D-manno-octulosonate <=> Diphosphate + CMP-3-deoxy-D-manno-octulosonate (R03351, EC 2.7.7.38). Catalysed by 3-deoxy-manno-octulosonate cytidylyltransferase (CMP-KDO synthetase): kdsB (DCS32_13380).
* Octadecanoyl-[acyl-carrier protein] + H. pylori KDO2-lipid IVA <=> Stearoyl-KDO2-lipid IVA + Acyl-carrier protein (R12193, EC 2.3.1.-). Catalysed by Kdo2-lipid IVA lauroyltransferase/acyltransferase: DCS32_13275.
* D-Arabinose 5-phosphate <=> D-Ribulose 5-phosphate (R01530, EC 5.3.1.13). Catalysed by arabinose-5-phosphate isomerase: DCS32_10175.
* 3-Deoxy-D-manno-octulosonyl-lipid IV(A) + CMP-3-deoxy-D-manno-octulosonate <=> Di[3-deoxy-D-manno-octulosonyl]-lipid IV(A) + CMP (R06285, EC 2.4.99.13). Catalysed by 3-deoxy-D-manno-octulosonic-acid transferase: DCS32_08045.

## Other genes on the map
* DCS32_06005: hypothetical protein [K02847; EC 2.4.99.26]
